MGYG000318321.gff (ParkinsonLab/ChickenGIT_modeling): mycolyl-arabinogalactan-peptidoglycan complex biosynthesis
Organism: an organism or community that the file does not name
3 reactions and 1 gene.

reaction | equation | compartment | EC | gene rule | PMID
rxn00214_c0: UDPglucose 4-epimerase | UDP-glucose <=> UDP-galactose | cytosol | 5.1.3.2 | MGYG000318321_6_14238_13234 | -
rxn00295_c0: UDP-N-acetyl-D-glucosamine 4-epimerase | UDP-N-acetylglucosamine <=> UDP-N-acetyl-D-galactosamine | cytosol | 5.1.3.7 | MGYG000318321_6_14238_13234 | -
rxn02138_c0: dTDPglucose 4-epimerase | dTDPglucose <=> dTDP-galactose | cytosol | 5.1.3.2 | MGYG000318321_6_14238_13234 | -